One subsystem of his_ana (SBRG/MetPath), a genome-scale metabolic model of Escherichia coli str. K-12 substr. MG1655: 270 reactions and 7 genes (part 1 of 2).

1. (R)-Propane-1,2-diol transport via diffusion (extracellular to periplasm)
   (R)-Propane-1,2-diol [extracellular space] <=> (R)-Propane-1,2-diol [periplasm]
   Genes: phoE [b0241] or ompF [b0929] or ompN [b1377] or ompC [b2215]

2. (S)-Propane-1,2-diol transport via diffusion (extracellular to periplasm)
   (S)-Propane-1,2-diol [extracellular space] <=> (S)-Propane-1,2-diol [periplasm]
   Genes: phoE [b0241] or ompF [b0929] or ompN [b1377] or ompC [b2215]

3. 23cAMP transport via diffusion (extracellular to periplasm)
   2',3'-Cyclic AMP [extracellular space] <=> 2',3'-Cyclic AMP [periplasm]
   Genes: phoE [b0241] or ompF [b0929] or ompN [b1377] or ompC [b2215]

4. 23cCMP transport via diffusion (extracellular to periplasm)
   2',3'-Cyclic CMP [extracellular space] <=> 2',3'-Cyclic CMP [periplasm]
   Genes: phoE [b0241] or ompF [b0929] or ompN [b1377] or ompC [b2215]

5. 23cGMP transport via diffusion (extracellular to periplasm)
   2',3'-Cyclic GMP [extracellular space] <=> 2',3'-Cyclic GMP [periplasm]
   Genes: phoE [b0241] or ompF [b0929] or ompN [b1377] or ompC [b2215]

6. 23cUMP transport via diffusion (extracellular to periplasm)
   2',3'-Cyclic UMP [extracellular space] <=> 2',3'-Cyclic UMP [periplasm]
   Genes: phoE [b0241] or ompF [b0929] or ompN [b1377] or ompC [b2215]

7. 2,3-diaminopropionate transport via diffusion
   2,3-diaminopropionate [extracellular space] <=> 2,3-diaminopropionate [periplasm]
   Genes: phoE [b0241] or ompF [b0929] or ompN [b1377] or ompC [b2215]

8. Meso-2,6-Diaminoheptanedioate transport via diffusion (extracellular to periplasm)
   Meso-2,6-Diaminoheptanedioate [extracellular space] <=> Meso-2,6-Diaminoheptanedioate [periplasm]
   Genes: phoE [b0241] or ompF [b0929] or ompN [b1377] or ompC [b2215]

9. Dihydroxyphenylacetaldehyde transport via diffusion (extracellular to periplasm)
   3,4-Dihydroxyphenylacetaldehyde [extracellular space] <=> 3,4-Dihydroxyphenylacetaldehyde [periplasm]
   Genes: phoE [b0241] or ompF [b0929] or ompN [b1377] or ompC [b2215]

10. 3AMP transport via diffusion (extracellular to periplasm)
   3'-AMP [extracellular space] <=> 3'-AMP [periplasm]
   Genes: phoE [b0241] or ompF [b0929] or ompN [b1377] or ompC [b2215]

11. 3CMP transport via diffusion (extracellular to periplasm)
   3'-cmp [extracellular space] <=> 3'-cmp [periplasm]
   Genes: phoE [b0241] or ompF [b0929] or ompN [b1377] or ompC [b2215]

12. 3GMP transport via diffusion (extracellular to periplasm)
   3'-GMP [extracellular space] <=> 3'-GMP [periplasm]
   Genes: ompF [b0929] or ompN [b1377] or ompC [b2215] or phoE [b0241]

13. 3-hydroxypropionate transport via diffusion (extracellular to periplasm)
   3-Hydroxypropanoate [extracellular space] <=> 3-Hydroxypropanoate [periplasm]
   Genes: ompN [b1377] or ompF [b0929] or ompC [b2215] or phoE [b0241]

14. LalaDgluMdap (tripeptide) transport via diffusion (extracellular to periplasm)
   L-alanine-D-glutamate-meso-2,6-diaminoheptanedioate [extracellular space] <=> L-alanine-D-glutamate-meso-2,6-diaminoheptanedioate [periplasm]
   Genes: phoE [b0241] or ompF [b0929] or ompN [b1377] or ompC [b2215]

15. 3UMP transport via diffusion (extracellular to periplasm)
   3'-UMP [extracellular space] <=> 3'-UMP [periplasm]
   Genes: phoE [b0241] or ompF [b0929] or ompN [b1377] or ompC [b2215]

16. 4-hydroxyphenylacetaldehyde transport via diffusion (extracellular to periplasm)
   4-Hydroxyphenylacetaldehyde [extracellular space] <=> 4-Hydroxyphenylacetaldehyde [periplasm]
   Genes: phoE [b0241] or ompF [b0929] or ompN [b1377] or ompC [b2215]

17. LalaDgluMdapDala (pentapeptide) transport via diffusion (extracellular to periplasm)
   L-alanine-D-glutamate-meso-2,6-diaminoheptanedioate-D-alanine [extracellular space] <=> L-alanine-D-glutamate-meso-2,6-diaminoheptanedioate-D-alanine [periplasm]
   Genes: phoE [b0241] or ompF [b0929] or ompN [b1377] or ompC [b2215]

18. 5-Dehydro-D-gluconate transport via diffusion (extracellular to periplasm)
   5-Dehydro-D-gluconate [extracellular space] <=> 5-Dehydro-D-gluconate [periplasm]
   Genes: phoE [b0241] or ompF [b0929] or ompC [b2215] or ompN [b1377]

19. 5-Methylthio-D-ribose transport via proton diffusion (extracellular to periplasm)
   5-Methylthio-D-ribose [extracellular space] <=> 5-Methylthio-D-ribose [periplasm]
   Genes: ompN [b1377] or ompF [b0929] or ompC [b2215] or phoE [b0241]

20. 4-aminobutyrate transport via diffusion (extracellular to periplasm)
   4-Aminobutanoate [extracellular space] <=> 4-Aminobutanoate [periplasm]
   Genes: phoE [b0241] or ompF [b0929] or ompN [b1377] or ompC [b2215]

21. Acetoacetate transport via diffusion (extracellular to periplasm)
   Acetoacetate [extracellular space] <=> Acetoacetate [periplasm]
   Genes: phoE [b0241] or ompF [b0929] or ompN [b1377] or ompC [b2215]

22. Acetaldehyde transport via diffusion (extracellular to periplasm)
   Acetaldehyde [extracellular space] <=> Acetaldehyde [periplasm]
   Genes: phoE [b0241] or ompF [b0929] or ompN [b1377] or ompC [b2215]

23. N-acetyl-D-galactosamine 1-phosphate transport via diffusion (extracellular to periplasm)
   N-Acetyl-D-galactosamine 1-phosphate [extracellular space] <=> N-Acetyl-D-galactosamine 1-phosphate [periplasm]
   Genes: phoE [b0241] or ompF [b0929] or ompN [b1377] or ompC [b2215]

24. N-acetyl-D-galactosamine transport via diffusion (extracellular to periplasm)
   N-Acetyl-D-galactosamine [extracellular space] <=> N-Acetyl-D-galactosamine [periplasm]
   Genes: phoE [b0241] or ompF [b0929] or ompN [b1377] or ompC [b2215]

25. N-acetyl-D-glucosamine 1-phosphate transport via diffusion (extracellular to periplasm)
   N-Acetyl-D-glucosamine 1-phosphate [extracellular space] <=> N-Acetyl-D-glucosamine 1-phosphate [periplasm]
   Genes: phoE [b0241] or ompF [b0929] or ompN [b1377] or ompC [b2215]

26. N-Acetyl-D-glucosamine transport via diffusion (extracellular to periplasm)
   N-Acetyl-D-glucosamine [extracellular space] <=> N-Acetyl-D-glucosamine [periplasm]
   Genes: phoE [b0241] or ompF [b0929] or ompN [b1377] or ompC [b2215]

27. N-acetyl-D-mannosamine transport via diffusion (extracellular to periplasm)
   N-Acetyl-D-mannosamine [extracellular space] <=> N-Acetyl-D-mannosamine [periplasm]
   Genes: phoE [b0241] or ompF [b0929] or ompN [b1377] or ompC [b2215]

28. N-acetylmuramate transport via diffusion (extracellular to periplasm)
   N-Acetylmuramate [extracellular space] => N-Acetylmuramate [periplasm]
   Genes: phoE [b0241] or ompF [b0929] or ompN [b1377] or ompC [b2215]

29. O-Acetyl-L-serine transport via diffusion (extracellular to periplasm)
   O-Acetyl-L-serine [extracellular space] <=> O-Acetyl-L-serine [periplasm]
   Genes: ompN [b1377] or ompC [b2215] or phoE [b0241] or ompF [b0929]

30. Acetate transport via diffusion (extracellular to periplasm)
   Acetate [extracellular space] <=> Acetate [periplasm]
   Genes: phoE [b0241] or ompF [b0929] or ompN [b1377] or ompC [b2215]

31. Adenine transport via diffusion (extracellular to periplasm)
   Adenine [extracellular space] <=> Adenine [periplasm]
   Genes: phoE [b0241] or ompF [b0929] or ompN [b1377] or ompC [b2215]

32. Agmatine transport via diffusion (extracellular to periplasm)
   Agmatine [extracellular space] <=> Agmatine [periplasm]
   Genes: phoE [b0241] or ompF [b0929] or ompN [b1377] or ompC [b2215]

33. Alpha-ketoglutarate transport via diffusion (extracellular to periplasm)
   2-Oxoglutarate [extracellular space] <=> 2-Oxoglutarate [periplasm]
   Genes: phoE [b0241] or ompF [b0929] or ompN [b1377] or ompC [b2215]

34. D-alanyl-D-alanine (DalaDala) transport via diffusion (extracellular to periplasm)
   D-Alanyl-D-alanine [extracellular space] <=> D-Alanyl-D-alanine [periplasm]
   Genes: phoE [b0241] or ompF [b0929] or ompN [b1377] or ompC [b2215]

35. L-alanine transport via diffusion (extracellular to periplasm)
   L-Alanine [extracellular space] <=> L-Alanine [periplasm]
   Genes: phoE [b0241] or ompF [b0929] or ompN [b1377] or ompC [b2215]

36. Allantoin transport via diffusion (extracellular to periplasm)
   Allantoin [extracellular space] <=> Allantoin [periplasm]
   Genes: phoE [b0241] or ompF [b0929] or ompN [b1377] or ompC [b2215]

37. Allose transport via diffusion (extracellular to periplasm)
   D-Allose [extracellular space] <=> D-Allose [periplasm]
   Genes: phoE [b0241] or ompF [b0929] or ompN [b1377] or ompC [b2215]

38. AMP transport via diffusion (extracellular to periplasm)
   AMP [extracellular space] <=> AMP [periplasm]
   Genes: ompC [b2215] or ompF [b0929] or ompN [b1377] or phoE [b0241]

39. GlcNAc-anhMurNAc transport via diffusion (extracellular to periplasm)
   N-Acetyl-D-glucosamine(anhydrous)N-Acetylmuramic acid [extracellular space] <=> N-Acetyl-D-glucosamine(anhydrous)N-Acetylmuramic acid [periplasm]
   Genes: phoE [b0241] or ompF [b0929] or ompN [b1377] or ompC [b2215]

40. Arbutin transport via diffusion (extracellular to periplasm)
   Arbutin [extracellular space] => Arbutin [periplasm]
   Genes: ompC [b2215] or ompN [b1377] or phoE [b0241] or ompF [b0929]

41. L-arabinose transport via diffusion (extracellular to periplasm)
   L-Arabinose [extracellular space] <=> L-Arabinose [periplasm]
   Genes: phoE [b0241] or ompF [b0929] or ompN [b1377] or ompC [b2215]

42. L-arginine transport via diffusion (extracellular to periplasm)
   L-Arginine [extracellular space] <=> L-Arginine [periplasm]
   Genes: phoE [b0241] or ompF [b0929] or ompN [b1377] or ompC [b2215]

43. L-ascorbate transport via diffusion (extracellular to periplasm)
   L-Ascorbate [extracellular space] <=> L-Ascorbate [periplasm]
   Genes: phoE [b0241] or ompF [b0929] or ompN [b1377] or ompC [b2215]

44. L-asparagine transport via diffusion (extracellular to periplasm)
   L-Asparagine [extracellular space] <=> L-Asparagine [periplasm]
   Genes: phoE [b0241] or ompF [b0929] or ompN [b1377] or ompC [b2215]

45. Arsenite transport via diffusion (extracellular to periplasm)
   Arsenite [extracellular space] <=> Arsenite [periplasm]
   Genes: phoE [b0241] or ompF [b0929] or ompN [b1377] or ompC [b2215]

46. L-aspartate transport via diffusion (extracellular to periplasm)
   L-Aspartate [extracellular space] <=> L-Aspartate [periplasm]
   Genes: phoE [b0241] or ompF [b0929] or ompN [b1377] or ompC [b2215]

47. Beta-alanine transport via diffusion (extracellular to periplasm)
   Beta-Alanine [extracellular space] <=> Beta-Alanine [periplasm]
   Genes: phoE [b0241] or ompF [b0929] or ompN [b1377] or ompC [b2215]

48. Biotin transport via diffusion (extracellular to periplasm)
   Biotin [extracellular space] <=> Biotin [periplasm]
   Genes: ompC [b2215] or ompN [b1377] or phoE [b0241] or ompF [b0929]

49. Butanesulfonate transport via diffusion (extracellular to periplasm)
   Butanesulfonate [extracellular space] <=> Butanesulfonate [periplasm]
   Genes: phoE [b0241] or ompF [b0929] or ompN [b1377] or ompC [b2215]

50. Butyrate transport via diffusion (extracellular to periplasm)
   Butyrate (n-C4:0) [extracellular space] <=> Butyrate (n-C4:0) [periplasm]
   Genes: phoE [b0241] or ompF [b0929] or ompN [b1377] or ompC [b2215]

51. Calcium (Ca+2) transport via diffusion (extracellular to periplasm), EC 3.6.3.8
   Calcium [extracellular space] <=> Calcium [periplasm]
   Genes: phoE [b0241] or ompF [b0929] or ompN [b1377] or ompC [b2215]

52. Cadmium (Cd+2) transport via diffusion (extracellular to periplasm)
   Cadmium [extracellular space] <=> Cadmium [periplasm]
   Genes: phoE [b0241] or ompF [b0929] or ompN [b1377] or ompC [b2215]

53. L-Cysteinylglycine transport via diffusion (extracellular to periplasm)
   Cys-Gly [extracellular space] <=> Cys-Gly [periplasm]
   Genes: phoE [b0241] or ompF [b0929] or ompN [b1377] or ompC [b2215]

54. Choline transport via diffusion (extracellular to periplasm)
   Choline [extracellular space] <=> Choline [periplasm]
   Genes: phoE [b0241] or ompF [b0929] or ompN [b1377] or ompC [b2215]

55. Chitobiose transport via diffusion (extracellular to periplasm)
   N,N'-diacetylchitobiose [extracellular space] <=> N,N'-diacetylchitobiose [periplasm]
   Genes: ompC [b2215] or ompF [b0929] or ompN [b1377] or phoE [b0241]

56. Citrate transport via diffusion (extracellular to periplasm)
   Citrate [extracellular space] <=> Citrate [periplasm]
   Genes: phoE [b0241] or ompF [b0929] or ompN [b1377] or ompC [b2215]

57. Chloride (Cl-1) transport via diffusion (extracellular to periplasm)
   Chloride [extracellular space] <=> Chloride [periplasm]
   Genes: phoE [b0241] or ompF [b0929] or ompN [b1377] or ompC [b2215]

58. CMP transport via diffusion (extracellular to periplasm)
   CMP [extracellular space] <=> CMP [periplasm]
   Genes: phoE [b0241] or ompF [b0929] or ompN [b1377] or ompC [b2215]

59. Chloramphenicol transport via diffusion (extracellular to periplasm)
   Chloramphenicol [extracellular space] <=> Chloramphenicol [periplasm]
   Genes: ompN [b1377] or ompC [b2215] or ompF [b0929] or phoE [b0241]

60. CO2 transport via diffusion (extracellular to periplasm)
   CO2 [extracellular space] <=> CO2 [periplasm]
   Genes: phoE [b0241] or ompF [b0929] or ompN [b1377] or ompC [b2215]

61. Cobalt (Co+2) transport via diffusion (extracellular to periplasm)
   Co2+ [extracellular space] <=> Co2+ [periplasm]
   Genes: phoE [b0241] or ompF [b0929] or ompN [b1377] or ompC [b2215]

62. D-carnitine transport via diffusion (extracellular to periplasm)
   D-Carnitine [extracellular space] <=> D-Carnitine [periplasm]
   Genes: ompN [b1377] or ompC [b2215] or ompF [b0929] or phoE [b0241]

63. L-carnitine transport via diffusion (extracellular to periplasm)
   L-Carnitine [extracellular space] <=> L-Carnitine [periplasm]
   Genes: phoE [b0241] or ompF [b0929] or ompN [b1377] or ompC [b2215]

64. Cytosine transport via diffusion (extracellular to periplasm)
   Cytosine [extracellular space] <=> Cytosine [periplasm]
   Genes: phoE [b0241] or ompF [b0929] or ompN [b1377] or ompC [b2215]

65. Copper (Cu+2) transport via diffusion (extracellular to periplasm)
   Cu2+ [extracellular space] <=> Cu2+ [periplasm]
   Genes: ompC [b2215] or phoE [b0241] or ompF [b0929] or ompN [b1377]

66. Copper (Cu+1) transport via diffusion (extracellular to periplasm)
   Cu+ [extracellular space] <=> Cu+ [periplasm]
   Genes: phoE [b0241] or ompF [b0929] or ompN [b1377] or ompC [b2215]

67. Cyanide transport via diffusion (extracellular to periplasm)
   Hydrogen cyanide [extracellular space] <=> Hydrogen cyanide [periplasm]
   Genes: phoE [b0241] or ompF [b0929] or ompN [b1377] or ompC [b2215]

68. Cyanate transport via diffusion (extracellular to periplasm)
   Cyanate [extracellular space] <=> Cyanate [periplasm]
   Genes: phoE [b0241] or ompF [b0929] or ompN [b1377] or ompC [b2215]

69. D-cysteine transport via diffusion (extracellular to periplasm)
   D-Cysteine [extracellular space] <=> D-Cysteine [periplasm]
   Genes: phoE [b0241] or ompF [b0929] or ompN [b1377] or ompC [b2215]

70. L-cysteine transport via diffusion (extracellular to periplasm)
   L-Cysteine [extracellular space] <=> L-Cysteine [periplasm]
   Genes: phoE [b0241] or ompF [b0929] or ompN [b1377] or ompC [b2215]

71. Cytidine transport via diffusion (extracellular to periplasm)
   Cytidine [extracellular space] <=> Cytidine [periplasm]
   Genes: phoE [b0241] or ompF [b0929] or ompN [b1377] or ompC [b2215]

72. D-lactate transport via diffusion (extracellular to periplasm)
   D-Lactate [extracellular space] <=> D-Lactate [periplasm]
   Genes: phoE [b0241] or ompF [b0929] or ompN [b1377] or ompC [b2215]

73. D-Alanine transport via diffusion (extracellular to periplasm)
   D-Alanine [extracellular space] <=> D-Alanine [periplasm]
   Genes: phoE [b0241] or ompF [b0929] or ompN [b1377] or ompC [b2215]

74. DAMP transport via diffusion (extracellular to periplasm)
   DAMP [extracellular space] <=> DAMP [periplasm]
   Genes: phoE [b0241] or ompF [b0929] or ompN [b1377] or ompC [b2215]

75. 1,5-Diaminopentane transport via diffusion (extracellular to periplasm)
   1,5-Diaminopentane [extracellular space] <=> 1,5-Diaminopentane [periplasm]
   Genes: phoE [b0241] or ompF [b0929] or ompN [b1377] or ompC [b2215]

76. Decanoate transport via diffusion (extracellular to periplasm)
   Decanoate (n-C10:0) [extracellular space] <=> Decanoate (n-C10:0) [periplasm]
   Genes: phoE [b0241] or ompF [b0929] or ompN [b1377] or ompC [b2215]

77. DCMP transport via diffusion (extracellular to periplasm)
   DCMP [extracellular space] <=> DCMP [periplasm]
   Genes: phoE [b0241] or ompF [b0929] or ompN [b1377] or ompC [b2215]

78. 2-dehydro-3-deoxy-D-gluconate transport via diffusion (extracellular to periplasm)
   2-Dehydro-3-deoxy-D-gluconate [extracellular space] <=> 2-Dehydro-3-deoxy-D-gluconate [periplasm]
   Genes: ompF [b0929] or ompN [b1377] or ompC [b2215] or phoE [b0241]

79. DGMP transport via diffusion (extracellular to periplasm)
   DGMP [extracellular space] <=> DGMP [periplasm]
   Genes: phoE [b0241] or ompF [b0929] or ompN [b1377] or ompC [b2215]

80. Deoxyguanosine transport via diffusion (extracellular to periplasm)
   Deoxyguanosine [extracellular space] <=> Deoxyguanosine [periplasm]
   Genes: phoE [b0241] or ompF [b0929] or ompN [b1377] or ompC [b2215]

81. Dihydroxyacetone transport via diffusion (extracellular to periplasm)
   Dihydroxyacetone [extracellular space] <=> Dihydroxyacetone [periplasm]
   Genes: phoE [b0241] or ompF [b0929] or ompN [b1377] or ompC [b2215]

82. DIMP transport via diffusion (extracellular to periplasm)
   DIMP [extracellular space] <=> DIMP [periplasm]
   Genes: phoE [b0241] or ompF [b0929] or ompN [b1377] or ompC [b2215]

83. Deoxyinosine transport via diffusion (extracellular to periplasm)
   Deoxyinosine [extracellular space] <=> Deoxyinosine [periplasm]
   Genes: phoE [b0241] or ompF [b0929] or ompN [b1377] or ompC [b2215]

84. Dimethyl sulfoxide transport via diffusion (extracellular to periplasm)
   Dimethyl sulfoxide [extracellular space] <=> Dimethyl sulfoxide [periplasm]
   Genes: phoE [b0241] or ompF [b0929] or ompN [b1377] or ompC [b2215]

85. Dimethyl sulfide transport via diffusion (extracellular to periplasm)
   Dimethyl sulfide [extracellular space] <=> Dimethyl sulfide [periplasm]
   Genes: phoE [b0241] or ompF [b0929] or ompN [b1377] or ompC [b2215]

86. Dopamine transport via diffusion (extracellular to periplasm)
   Dopamine [extracellular space] <=> Dopamine [periplasm]
   Genes: phoE [b0241] or ompF [b0929] or ompN [b1377] or ompC [b2215]

87. Doxorubicin transport via diffusion (extracellular to periplasm)
   Doxorubicin [extracellular space] <=> Doxorubicin [periplasm]
   Genes: ompN [b1377] or ompC [b2215] or ompF [b0929] or phoE [b0241]

88. D-serine transport via diffusion (extracellular to periplasm)
   D-Serine [extracellular space] <=> D-Serine [periplasm]
   Genes: phoE [b0241] or ompF [b0929] or ompN [b1377] or ompC [b2215]

89. DTMP transport via diffusion (extracellular to periplasm)
   DTMP [extracellular space] <=> DTMP [periplasm]
   Genes: phoE [b0241] or ompF [b0929] or ompN [b1377] or ompC [b2215]

90. DUMP transport via diffusion (extracellular to periplasm)
   DUMP [extracellular space] <=> DUMP [periplasm]
   Genes: phoE [b0241] or ompF [b0929] or ompN [b1377] or ompC [b2215]

91. Ethanolamine transport via diffusion (extracellular)
   Ethanolamine [extracellular space] <=> Ethanolamine [periplasm]
   Genes: phoE [b0241] or ompF [b0929] or ompN [b1377] or ompC [b2215]

92. Ethanesulfonate transport via diffusion (extracellular to periplasm)
   Ethanesulfonate [extracellular space] <=> Ethanesulfonate [periplasm]
   Genes: phoE [b0241] or ompF [b0929] or ompN [b1377] or ompC [b2215]

93. Ethanol transport via diffusion (extracellular to periplasm)
   Ethanol [extracellular space] <=> Ethanol [periplasm]
   Genes: phoE [b0241] or ompF [b0929] or ompN [b1377] or ompC [b2215]

94. Fructose 6-phosphate transport via diffusion (extracellular to periplasm)
   D-Fructose 6-phosphate [extracellular space] <=> D-Fructose 6-phosphate [periplasm]
   Genes: phoE [b0241] or ompF [b0929] or ompN [b1377] or ompC [b2215]

95. Formaldehyde transport via diffusion (extracellular to periplasm)
   Formaldehyde [extracellular space] <=> Formaldehyde [periplasm]
   Genes: phoE [b0241] or ompF [b0929] or ompN [b1377] or ompC [b2215]

96. Iron (II) transport via diffusion (extracellular to periplasm)
   Fe2+ [extracellular space] <=> Fe2+ [periplasm]
   Genes: phoE [b0241] or ompF [b0929] or ompN [b1377] or ompC [b2215]

97. Iron (III) transport via diffusion (extracellular to periplasm)
   Fe3+ [extracellular space] <=> Fe3+ [periplasm]
   Genes: phoE [b0241] or ompF [b0929] or ompN [b1377] or ompC [b2215]

98. Formate transport via diffusion (extracellular to periplasm)
   Formate [extracellular space] <=> Formate [periplasm]
   Genes: phoE [b0241] or ompF [b0929] or ompN [b1377] or ompC [b2215]

99. Fructoselysine transporter via diffusion (extracellular)
   Fructoselysine [extracellular space] <=> Fructoselysine [periplasm]
   Genes: phoE [b0241] or ompF [b0929] or ompN [b1377] or ompC [b2215]

100. D-fructuronate transport via diffusion (extracellular)
   D-Fructuronate [extracellular space] <=> D-Fructuronate [periplasm]
   Genes: phoE [b0241] or ompF [b0929] or ompN [b1377] or ompC [b2215]

101. D-fructose transport via diffusion (extracellular to periplasm)
   D-Fructose [extracellular space] <=> D-Fructose [periplasm]
   Genes: phoE [b0241] or ompF [b0929] or ompN [b1377] or ompC [b2215]

102. L-fucose transport via diffusion (extracellular to periplasm)
   L-Fucose [extracellular space] <=> L-Fucose [periplasm]
   Genes: phoE [b0241] or ompF [b0929] or ompN [b1377] or ompC [b2215]

103. Fumarate transport via diffusion (extracellular to periplasm)
   Fumarate [extracellular space] <=> Fumarate [periplasm]
   Genes: phoE [b0241] or ompF [b0929] or ompN [b1377] or ompC [b2215]

104. Fusidic acid transport via diffusion (extracellular to periplasm)
   Fusidic acid [extracellular space] <=> Fusidic acid [periplasm]
   Genes: ompN [b1377] or ompC [b2215] or ompF [b0929] or phoE [b0241]

105. D-glucose 1-phosphate transport via diffusion
   D-Glucose 1-phosphate [extracellular space] <=> D-Glucose 1-phosphate [periplasm]
   Genes: phoE [b0241] or ompF [b0929] or ompN [b1377] or ompC [b2215]

106. Glycero-3-phosphocholine transport via diffusion (extracellular to periplasm)
   Sn-Glycero-3-phosphocholine [extracellular space] <=> Sn-Glycero-3-phosphocholine [periplasm]
   Genes: phoE [b0241] or ompF [b0929] or ompN [b1377] or ompC [b2215]

107. Glycero-3-phosphoethanolamine transport via diffusion (extracellular to periplasm)
   Sn-Glycero-3-phosphoethanolamine [extracellular space] <=> Sn-Glycero-3-phosphoethanolamine [periplasm]
   Genes: ompF [b0929] or ompN [b1377] or ompC [b2215] or phoE [b0241]

108. Glycerophoglycerol transport via diffusion (extracellular to periplasm)
   Glycerophosphoglycerol [extracellular space] <=> Glycerophosphoglycerol [periplasm]
   Genes: phoE [b0241] or ompF [b0929] or ompN [b1377] or ompC [b2215]

109. Glycero-3-phospho-1-inositol transport via diffusion (extracellular to periplasm)
   Sn-Glycero-3-phospho-1-inositol [extracellular space] <=> Sn-Glycero-3-phospho-1-inositol [periplasm]
   Genes: phoE [b0241] or ompF [b0929] or ompN [b1377] or ompC [b2215]

110. Glycerophosphserine transport via diffusion (extracellular to periplasm)
   Glycerophosphoserine [extracellular space] <=> Glycerophosphoserine [periplasm]
   Genes: phoE [b0241] or ompF [b0929] or ompN [b1377] or ompC [b2215]

111. Glucose 6-phosphate transport via diffusion (extracellular to periplasm)
   D-Glucose 6-phosphate [extracellular space] <=> D-Glucose 6-phosphate [periplasm]
   Genes: phoE [b0241] or ompF [b0929] or ompN [b1377] or ompC [b2215]

112. D-galactose 1-phosphate transport via diffusion (extracellular to periplasm)
   Alpha-D-Galactose 1-phosphate [extracellular space] <=> Alpha-D-Galactose 1-phosphate [periplasm]
   Genes: phoE [b0241] or ompF [b0929] or ompN [b1377] or ompC [b2215]

113. Beta D-galactose transport via diffusion (extracellular to periplasm)
   Beta D-Galactose [extracellular space] <=> Beta D-Galactose [periplasm]
   Genes: phoE [b0241] or ompF [b0929] or ompN [b1377] or ompC [b2215]

114. L-galactonate transport via diffusion (extracellular to periplasm)
   L-Galactonate [extracellular space] <=> L-Galactonate [periplasm]
   Genes: ompC [b2215] or ompN [b1377] or ompF [b0929] or phoE [b0241]

115. D-galactonate transport via diffusion (extracellular to periplasm)
   D-Galactonate [extracellular space] <=> D-Galactonate [periplasm]
   Genes: phoE [b0241] or ompF [b0929] or ompN [b1377] or ompC [b2215]

116. D-galactarte transport via diffusion (extracellular to periplasm)
   D-Galactarate [extracellular space] <=> D-Galactarate [periplasm]
   Genes: phoE [b0241] or ompF [b0929] or ompN [b1377] or ompC [b2215]

117. Galactitol transport via diffusion (extracellular to periplasm)
   Galactitol [extracellular space] <=> Galactitol [periplasm]
   Genes: phoE [b0241] or ompF [b0929] or ompN [b1377] or ompC [b2215]

118. D-galacturonate transport via diffusion (extracellular to periplasm)
   D-Galacturonate [extracellular space] <=> D-Galacturonate [periplasm]
   Genes: phoE [b0241] or ompF [b0929] or ompN [b1377] or ompC [b2215]

119. D-galactose transport via diffusion (extracellular to periplasm)
   D-Galactose [extracellular space] <=> D-Galactose [periplasm]
   Genes: phoE [b0241] or ompF [b0929] or ompN [b1377] or ompC [b2215]

120. D-glucosamine 6-phosphate transport via diffusion (extracellular to periplasm)
   D-Glucosamine 6-phosphate [extracellular space] <=> D-Glucosamine 6-phosphate [periplasm]
   Genes: phoE [b0241] or ompF [b0929] or ompN [b1377] or ompC [b2215]

121. D-glucosamine transport via diffusion (extracellular to periplasm)
   D-Glucosamine [extracellular space] <=> D-Glucosamine [periplasm]
   Genes: phoE [b0241] or ompF [b0929] or ompN [b1377] or ompC [b2215]

122. Gamma-butyrobetaine transport via diffusion (extracellular to periplasm)
   Gamma-butyrobetaine [extracellular space] <=> Gamma-butyrobetaine [periplasm]
   Genes: phoE [b0241] or ompF [b0929] or ompN [b1377] or ompC [b2215]

123. GDP transport via diffusion (extracellular to periplasm)
   GDP [extracellular space] <=> GDP [periplasm]
   Genes: ompN [b1377] or ompC [b2215] or ompF [b0929] or phoE [b0241]

124. D-gluconate transport via diffusion (extracellular to periplasm)
   D-Gluconate [extracellular space] <=> D-Gluconate [periplasm]
   Genes: phoE [b0241] or ompF [b0929] or ompN [b1377] or ompC [b2215]

125. D-glucarate transport via diffusion (extracellular to periplasm)
   D-Glucarate [extracellular space] <=> D-Glucarate [periplasm]
   Genes: phoE [b0241] or ompF [b0929] or ompN [b1377] or ompC [b2215]

126. D-glucuronate 1-phosphate transport via diffusion (extracellular to periplasm)
   D-Glucuronate 1-phosphate [extracellular space] <=> D-Glucuronate 1-phosphate [periplasm]
   Genes: phoE [b0241] or ompF [b0929] or ompN [b1377] or ompC [b2215]

127. D-glucuronat transport via diffusion (extracellular to periplasm)
   D-Glucuronate [extracellular space] <=> D-Glucuronate [periplasm]
   Genes: phoE [b0241] or ompF [b0929] or ompN [b1377] or ompC [b2215]

128. Glucose transport via diffusion (extracellular to periplasm)
   D-Glucose [extracellular space] <=> D-Glucose [periplasm]
   Genes: phoE [b0241] or ompF [b0929] or ompN [b1377] or ompC [b2215]

129. L-glutamine transport via diffusion (extracellular to periplasm)
   L-Glutamine [extracellular space] <=> L-Glutamine [periplasm]
   Genes: phoE [b0241] or ompF [b0929] or ompN [b1377] or ompC [b2215]

130. L-glutamate transport via diffusion (extracellular to periplasm)
   L-Glutamate [extracellular space] <=> L-Glutamate [periplasm]
   Genes: phoE [b0241] or ompF [b0929] or ompN [b1377] or ompC [b2215]

131. Glyceraldehyde transport via diffusion (extracellular to periplasm)
   D-Glyceraldehyde [extracellular space] <=> D-Glyceraldehyde [periplasm]
   Genes: phoE [b0241] or ompF [b0929] or ompN [b1377] or ompC [b2215]

132. Glycine betaine transport via diffusion (extracellular to periplasm)
   Glycine betaine [extracellular space] <=> Glycine betaine [periplasm]
   Genes: phoE [b0241] or ompF [b0929] or ompN [b1377] or ompC [b2215]

133. Glycerol-2-phosphate transport via diffusion (extracellular to periplasm)
   Glycerol 2-phosphate [extracellular space] <=> Glycerol 2-phosphate [periplasm]
   Genes: ompC [b2215] or phoE [b0241] or ompF [b0929] or ompN [b1377]

Subsystem: Transport, Outer Membrane Porin